AAA044N04 (joshamilton/Hamilton_acI_2017): genome-scale metabolic model of an organism or community that the file does not name
File AAA044N04.xml in the GitHub repository joshamilton/Hamilton_acI_2017.

The model has 547 reactions, 667 metabolites and 277 genes. Metabolites by compartment: cytosol 667.
The model file names no subsystems; reactions are grouped by the subsystem or pathway that their identifiers have in BiGG, VMH, KEGG or MetaCyc, so a group may be only a fragment of its pathway.

Subsystems (reactions, genes):
- Reactions with no subsystem: 190, 72
- Purine metabolism: 33, 20
- Fatty acid biosynthesis: 25, 7
- Pyrimidine metabolism: 23, 19
- Glycine, serine and threonine metabolism: 15, 16
- Valine, leucine and isoleucine degradation: 15, 6
- Phenylalanine, tyrosine and tryptophan biosynthesis: 14, 13
- Glycolysis / Gluconeogenesis: 14, 19
- Cysteine and methionine metabolism: 12, 12
- Arginine and proline metabolism: 12, 17
- Fatty acid elongation: 12, 3
- Folate biosynthesis: 11, 7
- Citrate cycle (TCA cycle): 10, 8
- Terpenoid backbone biosynthesis: 10, 6
- Pentose phosphate pathway: 10, 9
- Pantothenate and CoA biosynthesis: 10, 7
- Valine, leucine and isoleucine biosynthesis: 8, 6
- Galactose metabolism: 8, 6
- Nicotinate and nicotinamide metabolism: 8, 5
- Alanine, aspartate and glutamate metabolism: 6, 7
- Amino sugar and nucleotide sugar metabolism: 6, 6
- Vitamin B6 metabolism: 6, 6
- Histidine metabolism: 5, 9
- Ubiquinone and other terpenoid-quinone biosynthesis: 5, 5
- Starch and sucrose metabolism: 5, 6
- Glycerophospholipid metabolism: 4, 2
- Propanoate metabolism: 4, 2
- Porphyrin and chlorophyll metabolism: 4, 4
- Pentose and glucuronate interconversions: 3, 3
- Streptomycin biosynthesis: 3, 3
- Carotenoid biosynthesis: 3, 1
- Lysine biosynthesis: 3, 3
- Pyruvate metabolism: 3, 3
- Glycerolipid metabolism: 3, 8
- Butanoate metabolism: 3, 3
- One carbon pool by folate: 3, 3
- Tryptophan metabolism: 3, 4
- Thiamine metabolism: 2, 2
- Fructose and mannose metabolism: 2, 3
- Methane metabolism: 2, 2
- Peptidoglycan biosynthesis: 2, 3
- D-Alanine metabolism: 2, 2
- Inositol phosphate metabolism: 2, 1
- Riboflavin metabolism: 2, 1
- Glutathione metabolism: 2, 6
- long-chain fatty acid activation: 2, 1
- Lysine degradation: 1, 1
- Naphthalene degradation: 1, 1
- Phenylalanine metabolism: 1, 1
- D-Glutamine and D-glutamate metabolism: 1, 1
- superpathway of chorismate metabolism: 1, 1
- beta-Alanine metabolism: 1, 1
- ophiobolin F biosynthesis: 1, 1
- Glyoxylate and dicarboxylate metabolism: 1, 1
- Carbon fixation in photosynthetic organisms: 1, 1
- Tyrosine metabolism: 1, 1
- sedoheptulose bisphosphate bypass: 1, 1
- Fatty Acid Degradation: 1, 2
- Cyanoamino acid metabolism: 1, 1
- superpathway of histidine, purine, and pyrimidine biosynthesis: 1, 2
- aerobic respiration I (cytochrome c): 1, 2
- enterobacterial common antigen biosynthesis: 1, 2
- Carbon fixation pathways in prokaryotes: 1, 2